A KEGG organism pathway
Organism: Saccharomonospora xinjiangensis (Prokaryotes > Bacteria > Actinomycetota > Saccharomonospora) (part 2 of 2)
The steps and any description are KEGG's general ones. This genome's genes are matched to them by orthology.

## Reaction sequence 13
1. L-Glutamine => Carbamoyl phosphate. 2 ATP + L-Glutamine + HCO3- + H2O <=> 2 ADP + Orthophosphate + L-Glutamate + Carbamoyl phosphate (R00575, EC 6.3.5.5). Catalysed by carbamoyl-phosphate synthase large subunit: carB (EYD13_08845); carbamoyl-phosphate synthase small subunit: carA1 (EYD13_08840).
2. Carbamoyl phosphate => N-Carbamoyl-L-aspartate. Carbamoyl phosphate + L-Aspartate <=> Orthophosphate + N-Carbamoyl-L-aspartate (R01397, EC 2.1.3.2). Catalysed by aspartate carbamoyltransferase catalytic subunit: pyrB (EYD13_08825).
3. N-Carbamoyl-L-aspartate => (S)-Dihydroorotate. (S)-Dihydroorotate + H2O <=> N-Carbamoyl-L-aspartate (R01993, EC 3.5.2.3). Catalysed by dihydroorotase: pyrC (EYD13_08830).
4. (S)-Dihydroorotate => Orotate. (S)-Dihydroorotate + Quinone <=> Orotate + Hydroquinone (R01868, EC 1.3.5.2). Catalysed by dihydroorotate dehydrogenase: pyrD (EYD13_13985).
5. Orotate + 5-Phospho-alpha-D-ribose 1-diphosphate => Orotidine 5'-phosphate. Orotidine 5'-phosphate + Diphosphate <=> Orotate + 5-Phospho-alpha-D-ribose 1-diphosphate (R01870, EC 2.4.2.10). Catalysed by orotate phosphoribosyltransferase: pyrE (EYD13_21345).
6. Orotidine 5'-phosphate => UMP. Orotidine 5'-phosphate <=> UMP + CO2 (R00965, EC 4.1.1.23). Catalysed by orotidine-5'-phosphate decarboxylase: EYD13_08850.

## Reaction sequence 14 (genes listed for only part of it)
1. Chorismate <=> Isochorismate. Reaction R01717. No gene is listed for this step.
2. Isochorismate => 2-Succinyl-5-enolpyruvyl-6-hydroxy-3-cyclohexene-1-carboxylate. Isochorismate + 2-Oxoglutarate <=> 2-Succinyl-5-enolpyruvyl-6-hydroxy-3-cyclohexene-1-carboxylate + CO2 (R08165, EC 2.2.1.9). Catalysed by 2-succinyl-5-enolpyruvyl-6-hydroxy-3-cyclohexene-1-carboxylate synthase: menD (EYD13_01750).
3. 2-Succinyl-5-enolpyruvyl-6-hydroxy-3-cyclohexene-1-carboxylate => (1R,6R)-6-Hydroxy-2-succinylcyclohexa-2,4-diene-1-carboxylate. Reaction R08166. No gene is listed for this step.
4. (1R,6R)-6-Hydroxy-2-succinylcyclohexa-2,4-diene-1-carboxylate => 2-Succinylbenzoate. 2-Succinylbenzoate + H2O <=> (1R,6R)-6-Hydroxy-2-succinylcyclohexa-2,4-diene-1-carboxylate (R04031, EC 4.2.1.113). Catalysed by o-succinylbenzoate synthase: ykfB (EYD13_14030).
5. 2-Succinylbenzoate => 2-Succinylbenzoyl-CoA. ATP + 2-Succinylbenzoate + CoA <=> AMP + Diphosphate + 2-Succinylbenzoyl-CoA (R04030, EC 6.2.1.26). Catalysed by o-succinylbenzoate---CoA ligase: sauT (EYD13_01740).
6. 2-Succinylbenzoyl-CoA => 1,4-Dihydroxy-2-naphthoyl-CoA. 2-Succinylbenzoyl-CoA <=> 1,4-Dihydroxy-2-naphthoyl-CoA + H2O (R07263, EC 4.1.3.36). Catalysed by naphthoate synthase: menB (EYD13_01745).
7. 1,4-Dihydroxy-2-naphthoyl-CoA => 1,4-Dihydroxy-2-naphthoate. Reaction R07262. No gene is listed for this step.
8. 1,4-Dihydroxy-2-naphthoate + all-trans-Polyprenyl diphosphate => Demethylmenaquinol. all-trans-Polyprenyl diphosphate + 1,4-Dihydroxy-2-naphthoate <=> Demethylmenaquinol + Diphosphate + CO2 (R10757, EC 2.5.1.74). Catalysed by 1,4-dihydroxy-2-naphthoate polyprenyltransferase: menA (EYD13_01735).
9. Demethylmenaquinol => Menaquinol. Demethylmenaquinol + S-Adenosyl-L-methionine <=> Menaquinol + S-Adenosyl-L-homocysteine (R09736, EC 2.1.1.163). Catalysed by demethylmenaquinone methyltransferase / 2-methoxy-6-polyprenyl-1,4-benzoquinol methylase: ubiE2 (EYD13_01770).

## Reaction sequence 15 (genes listed for only part of it)
1. Malonyl-[acyl-carrier protein] => Malonyl-[acp] methyl ester. Reaction R09543. No gene is listed for this step.
2. Malonyl-[acp] methyl ester => 3-Ketoglutaryl-[acp] methyl ester. Malonyl-[acp] methyl ester + Malonyl-[acyl-carrier protein] <=> 3-Ketoglutaryl-[acp] methyl ester + CO2 + Acyl-carrier protein (R10115, EC 2.3.1.179). Catalysed by 3-oxoacyl-[acyl-carrier-protein] synthase II: kasB (EYD13_05580), EYD13_12090, fabF1 (EYD13_12095), fabF2 (EYD13_12100), fabF3 (EYD13_12105), fabF4 (EYD13_16455), fabF5 (EYD13_20510).
3. 3-Ketoglutaryl-[acp] methyl ester => 3-Hydroxyglutaryl-[acp] methyl ester. 3-Ketoglutaryl-[acp] methyl ester + NADPH + H+ <=> 3-Hydroxyglutaryl-[acp] methyl ester + NADP+ (R10116, EC 1.1.1.100). Catalysed by 3-oxoacyl-[acyl-carrier protein] reductase: bdcA1 (EYD13_03380), fabG3 (EYD13_09440), fabG5 (EYD13_12125), fabG7 (EYD13_14480), fabG8 (EYD13_16475), fabG9 (EYD13_18445), actIII (EYD13_19595), bdcA2 (EYD13_19915), fabG11 (EYD13_21600).
4. 3-Hydroxyglutaryl-[acp] methyl ester => Enoylglutaryl-[acp] methyl ester. 3-Hydroxyglutaryl-[acp] methyl ester <=> Enoylglutaryl-[acp] methyl ester + H2O (R10117, EC 4.2.1.59). Catalysed by 3-hydroxyacyl-[acyl-carrier-protein] dehydratase: EYD13_12115, EYD13_12120, fabZ (EYD13_16465).
5. Enoylglutaryl-[acp] methyl ester => Glutaryl-[acp] methyl ester. Reaction R10118. No gene is listed for this step.
6. Glutaryl-[acp] methyl ester => 3-Ketopimeloyl-[acp] methyl ester. Glutaryl-[acp] methyl ester + Malonyl-[acyl-carrier protein] <=> 3-Ketopimeloyl-[acp] methyl ester + CO2 + Acyl-carrier protein (R10119, EC 2.3.1.179). Catalysed by 3-oxoacyl-[acyl-carrier-protein] synthase II: kasB, EYD13_12090, fabF1, fabF2, fabF3, fabF4, fabF5.
7. 3-Ketopimeloyl-[acp] methyl ester => 3-Hydroxypimeloyl-[acp] methyl ester. 3-Ketopimeloyl-[acp] methyl ester + NADPH + H+ <=> 3-Hydroxypimeloyl-[acp] methyl ester + NADP+ (R10120, EC 1.1.1.100). Catalysed by 3-oxoacyl-[acyl-carrier protein] reductase: bdcA1, fabG3, fabG5, fabG7, fabG8, fabG9, actIII, bdcA2, fabG11.
8. 3-Hydroxypimeloyl-[acp] methyl ester => Enoylpimeloyl-[acp] methyl ester. 3-Hydroxypimeloyl-[acp] methyl ester <=> Enoylpimeloyl-[acp] methyl ester + H2O (R10121, EC 4.2.1.59). Catalysed by 3-hydroxyacyl-[acyl-carrier-protein] dehydratase: EYD13_12115, EYD13_12120, fabZ.
9. Enoylpimeloyl-[acp] methyl ester => Pimeloyl-[acyl-carrier protein] methyl ester. Reaction R10122. No gene is listed for this step.
10. Pimeloyl-[acyl-carrier protein] methyl ester => Pimeloyl-[acyl-carrier protein]. Reaction R09725. No gene is listed for this step.

## Reaction sequence 16 (genes listed for only part of it)
1. L-Valine <=> 3-Methyl-2-oxobutanoic acid. L-Valine + 2-Oxoglutarate <=> 3-Methyl-2-oxobutanoic acid + L-Glutamate (R01214, EC 2.6.1.42). Catalysed by branched-chain amino acid aminotransferase: ilvE (EYD13_05760).
2. 3-Methyl-2-oxobutanoic acid => 2-Dehydropantoate. 5,10-Methylenetetrahydrofolate + 3-Methyl-2-oxobutanoic acid + H2O <=> Tetrahydrofolate + 2-Dehydropantoate (R01226, EC 2.1.2.11). Catalysed by 3-methyl-2-oxobutanoate hydroxymethyltransferase: panB (EYD13_04030).
3. 2-Dehydropantoate => (R)-Pantoate. Reaction R02472. No gene is listed for this step.
4. New starting compound: L-Aspartate => beta-Alanine. L-Aspartate <=> beta-Alanine + CO2 (R00489, EC 4.1.1.11). Catalysed by aspartate 1-decarboxylase: panD (EYD13_19725).
5. (R)-Pantoate + beta-Alanine => Pantothenate. ATP + (R)-Pantoate + beta-Alanine <=> AMP + Diphosphate + Pantothenate (R02473, EC 6.3.2.1). Catalysed by pantoate--beta-alanine ligase: panC (EYD13_19730).

## Reaction sequence 17 (genes listed for only part of it)
1. Tetrahydrofolate => 5,10-Methylenetetrahydrofolate. 5,10-Methylenetetrahydrofolate + Glycine + H2O <=> Tetrahydrofolate + L-Serine (R00945, EC 2.1.2.1). Catalysed by glycine hydroxymethyltransferase: glyA1 (EYD13_07195), glyA2 (EYD13_11580).
2. 5,10-Methylenetetrahydrofolate <=> 5,10-Methenyltetrahydrofolate. 5,10-Methylenetetrahydrofolate + NADP+ <=> 5,10-Methenyltetrahydrofolate + NADPH (R01220, EC 1.5.1.5). Catalysed by methylenetetrahydrofolate dehydrogenase (NADP+) / methenyltetrahydrofolate cyclohydrolase: folD (EYD13_02815).
3. 5,10-Methenyltetrahydrofolate <=> 10-Formyltetrahydrofolate. 5,10-Methenyltetrahydrofolate + H2O <=> 10-Formyltetrahydrofolate + H+ (R01655, EC 3.5.4.9). Catalysed by methylenetetrahydrofolate dehydrogenase (NADP+) / methenyltetrahydrofolate cyclohydrolase: folD.
4. 10-Formyltetrahydrofolate => Tetrahydrofolate. Reaction R00943. No gene is listed for this step.

## Further reactions
  Cobyrinate => Cob(II)yrinate a,c diamide. Cobyrinate + 2 L-Glutamine + 2 ATP + 2 H2O <=> Cob(II)yrinate a,c diamide + 2 L-Glutamate + 2 ADP + 2 Orthophosphate (R05815, EC 6.3.5.11). Catalysed by cobyrinic acid a,c-diamide synthase: cobB1 (EYD13_04645).
  Hydrogenobyrinate => Hydrogenobyrinate a,c diamide. Hydrogenobyrinate + 2 L-Glutamine + 2 ATP + 2 H2O <=> Hydrogenobyrinate a,c diamide + 2 Orthophosphate + 2 L-Glutamate + 2 ADP (R05224, EC 6.3.5.9). Catalysed by cobyrinic acid a,c-diamide synthase: cobB1.
  2-Methoxy-6-all-trans-polyprenyl-1,4-benzoquinol => 5-Methoxy-2-methyl-3-(all-trans-polyprenyl)benzene-1,4-diol. S-Adenosyl-L-methionine + 2-Methoxy-6-all-trans-polyprenyl-1,4-benzoquinol <=> S-Adenosyl-L-homocysteine + 5-Methoxy-2-methyl-3-(all-trans-polyprenyl)benzene-1,4-diol (R09737, EC 2.1.1.201). Catalysed by demethylmenaquinone methyltransferase / 2-methoxy-6-polyprenyl-1,4-benzoquinol methylase: ubiE2.
  D-Fructose 6-phosphate => D-Mannose 6-phosphate. D-Mannose 6-phosphate <=> D-Fructose 6-phosphate (R00772, EC 5.3.1.8). Catalysed by mannose-6-phosphate isomerase: gmuF (EYD13_15730), manA (EYD13_17210).
  D-Mannose 1-phosphate => GDP-mannose. GTP + D-Mannose 1-phosphate <=> Diphosphate + GDP-mannose (R00885, EC 2.7.7.13). Catalysed by mannose-1-phosphate guanylyltransferase: hddC (EYD13_03455).
  7,8-Dihydroneopterin => 6-(Hydroxymethyl)-7,8-dihydropterin. 7,8-Dihydroneopterin <=> Glycolaldehyde + 6-(Hydroxymethyl)-7,8-dihydropterin (R03504, EC 4.1.2.25). Catalysed by 7,8-dihydroneopterin aldolase/epimerase/oxygenase: folB (EYD13_19765).
  6-(Hydroxymethyl)-7,8-dihydropterin => Dihydropteroate. 6-(Hydroxymethyl)-7,8-dihydropterin + 4-Aminobenzoate <=> Dihydropteroate + H2O (R03066, EC 2.5.1.15). Catalysed by dihydropteroate synthase: folP2 (EYD13_19770).
  6-Hydroxymethyl-7,8-dihydropterin diphosphate => Dihydropteroate. 6-Hydroxymethyl-7,8-dihydropterin diphosphate + 4-Aminobenzoate <=> Diphosphate + Dihydropteroate (R03067, EC 2.5.1.15). Catalysed by dihydropteroate synthase: folP2.
  Dihydropteroate => Dihydrofolate. ATP + Dihydropteroate + L-Glutamate <=> ADP + Orthophosphate + Dihydrofolate (R02237, EC 6.3.2.12, 6.3.2.17). Catalysed by dihydrofolate synthase / folylpolyglutamate synthase: fgs (EYD13_06770).
  D-Glucose 1-phosphate => UDP-glucose. UTP + D-Glucose 1-phosphate <=> Diphosphate + UDP-glucose (R00289, EC 2.7.7.9). Catalysed by UTP--glucose-1-phosphate uridylyltransferase: gtaB1 (EYD13_08980), gtaB2 (EYD13_18230).
  UDP-glucose => UDP-glucuronate. UDP-glucose + H2O + 2 NAD+ <=> UDP-glucuronate + 2 NADH + 2 H+ (R00286, EC 1.1.1.22). Catalysed by UDPglucose 6-dehydrogenase: tuaD (EYD13_06125).
  2-Oxo-3-hydroxy-4-phosphobutanoate <=> O-Phospho-4-hydroxy-L-threonine. O-Phospho-4-hydroxy-L-threonine + 2-Oxoglutarate <=> 2-Oxo-3-hydroxy-4-phosphobutanoate + L-Glutamate (R05085, EC 2.6.1.52). Catalysed by phosphoserine aminotransferase: serC (EYD13_18740).
  Pyridoxine phosphate => Pyridoxal phosphate. Pyridoxine phosphate + Oxygen <=> Hydrogen peroxide + Pyridoxal phosphate (R00278, EC 1.4.3.5). Catalysed by pyridoxamine 5'-phosphate oxidase: pdxH (EYD13_18715).
  (2S)-2-Phospholactate => (2S)-Lactyl-2-diphospho-5'-guanosine. (2S)-2-Phospholactate + GTP <=> (2S)-Lactyl-2-diphospho-5'-guanosine + Diphosphate (R09397, EC 2.7.7.68). Catalysed by 2-phospho-L-lactate/phosphoenolpyruvate guanylyltransferase: cofC (EYD13_04960).
  (2S)-Lactyl-2-diphospho-5'-guanosine + 7,8-Didemethyl-8-hydroxy-5-deazariboflavin => Coenzyme F420-0. 7,8-Didemethyl-8-hydroxy-5-deazariboflavin + (2S)-Lactyl-2-diphospho-5'-guanosine <=> Coenzyme F420-0 + GMP (R09398, EC 2.7.8.28). Catalysed by LPPG:FO 2-phospho-L-lactate transferase: cofD (EYD13_03500).
  GTP => (8S)-3',8-Cyclo-7,8-dihydroguanosine 5'-triphosphate. GTP + S-Adenosyl-L-methionine + Reduced acceptor <=> (8S)-3',8-Cyclo-7,8-dihydroguanosine 5'-triphosphate + 5'-Deoxyadenosine + L-Methionine + Acceptor (R09394, EC 4.1.99.22). Catalysed by GTP 3',8-cyclase: moaA (EYD13_18955).
  (8S)-3',8-Cyclo-7,8-dihydroguanosine 5'-triphosphate => Precursor Z. (8S)-3',8-Cyclo-7,8-dihydroguanosine 5'-triphosphate + H2O <=> Precursor Z + Diphosphate (R11372, EC 4.6.1.17). Catalysed by cyclic pyranopterin monophosphate synthase: moaC2 (EYD13_18985).
  Adenylated molybdopterin => Molybdoenzyme molybdenum cofactor. Adenylated molybdopterin + Molybdate <=> Molybdoenzyme molybdenum cofactor + AMP + H2O (R09735, EC 2.10.1.1). Catalysed by molybdopterin molybdotransferase: moeA1 (EYD13_18225), moeA2 (EYD13_19135).
  3-Aminopropanal => beta-Alanine. 3-Aminopropanal + NAD+ + H2O <=> beta-Alanine + NADH + H+ (R00904, EC 1.2.1.3). Catalysed by aldehyde dehydrogenase (NAD+): aldA (EYD13_03095).
  8-Amino-7-(carboxyamino)nonanoate => Dethiobiotin. 8-Amino-7-(carboxyamino)nonanoate + ATP <=> Dethiobiotin + ADP + Orthophosphate (R12934, EC 6.3.3.3). Catalysed by dethiobiotin synthetase: bioD.
  L-Glutamate => gamma-L-Glutamyl-L-cysteine. ATP + L-Glutamate + L-Cysteine <=> ADP + Orthophosphate + gamma-L-Glutamyl-L-cysteine (R00894, EC 6.3.2.2). Catalysed by glutamate---cysteine ligase: gshA (EYD13_12505).
  D-Ribose 5-phosphate + D-Glyceraldehyde 3-phosphate + L-Glutamine => Pyridoxal phosphate. D-Ribose 5-phosphate + D-Glyceraldehyde 3-phosphate + L-Glutamine <=> Pyridoxal phosphate + L-Glutamate + 3 H2O + Orthophosphate (R10089, EC 4.3.3.6). Catalysed by pyridoxal 5'-phosphate synthase pdxS subunit: pdxS (EYD13_08550); pyridoxal 5'-phosphate synthase pdxT subunit: pdxT (EYD13_08570).
  7,8-Dihydroneopterin 3'-triphosphate => 7,8-Dihydroneopterin. 7,8-Dihydroneopterin 3'-triphosphate + 3 H2O <=> 7,8-Dihydroneopterin + 3 Orthophosphate (R04620, EC 3.1.3.1). Catalysed by alkaline phosphatase D: phoD1 (EYD13_02595), phoD2 (EYD13_07955), phoD3 (EYD13_11405).
  Chorismate => 4-Amino-4-deoxychorismate. Chorismate + L-Glutamine <=> 4-Amino-4-deoxychorismate + L-Glutamate (R01716, EC 2.6.1.85). Catalysed by para-aminobenzoate synthetase component II: pabA (EYD13_00210).
  4-Amino-4-deoxychorismate => 4-Aminobenzoate. 4-Amino-4-deoxychorismate <=> 4-Aminobenzoate + Pyruvate (R05553, EC 4.1.3.38). Catalysed by 4-amino-4-deoxychorismate lyase: dat (EYD13_21010).
  Phylloquinone => Phylloquinol. Phylloquinone + NADH + H+ <=> Phylloquinol + NAD+ (R03816, EC 1.6.5.2). Catalysed by NAD(P)H dehydrogenase (quinone): ywrO (EYD13_08215).
  Heme => Heme O. Heme + H2O + trans,trans-Farnesyl diphosphate <=> Heme O + Diphosphate (R07411, EC 2.5.1.141). Catalysed by heme o synthase: ctaB (EYD13_09115).
  Heme O => Heme A. Heme O + H2O + 2 Acceptor <=> Heme A + 2 Reduced acceptor (R07412, EC 1.17.99.9). Catalysed by heme a synthase: ctaA (EYD13_09160).
  GTP => 7,8-Dihydroneopterin 3'-triphosphate. GTP + H2O <=> 7,8-Dihydroneopterin 3'-triphosphate + Formate (R00424, EC 3.5.4.16). Catalysed by GTP cyclohydrolase IA: folE (EYD13_19775).
  7,8-Dihydroneopterin 3'-triphosphate => 6-Pyruvoyltetrahydropterin. 7,8-Dihydroneopterin 3'-triphosphate <=> 6-Pyruvoyltetrahydropterin + Triphosphate (R04286, EC 4.2.3.12). Catalysed by 6-pyruvoyltetrahydropterin/6-carboxytetrahydropterin synthase: queD (EYD13_16665).
  4-Methyl-5-(2-phosphooxyethyl)thiazole + 4-Amino-5-hydroxymethyl-2-methylpyrimidine diphosphate => Thiamin monophosphate. 4-Amino-5-hydroxymethyl-2-methylpyrimidine diphosphate + 4-Methyl-5-(2-phosphooxyethyl)thiazole <=> Diphosphate + Thiamin monophosphate (R03223, EC 2.5.1.3). Catalysed by thiamine-phosphate pyrophosphorylase: thiE.
  Menaquinone => Menaquinol. Menaquinone + H+ + NADH <=> Menaquinol + NAD+ (R02964, EC 1.6.5.2). Catalysed by NAD(P)H dehydrogenase (quinone): ywrO.
  NAD+ => NADP+. ATP + NAD+ <=> ADP + NADP+ (R00104, EC 2.7.1.23). Catalysed by NAD+ kinase: ppnK (EYD13_14170).
  Tetrahydrofolate <=> THF-L-glutamate. ATP + Tetrahydrofolate + L-Glutamate <=> ADP + Orthophosphate + THF-L-glutamate (R00942, EC 6.3.2.17). Catalysed by dihydrofolate synthase / folylpolyglutamate synthase: fgs.
  4-Amino-5-hydroxymethyl-2-methylpyrimidine => 4-Amino-2-methyl-5-(phosphooxymethyl)pyrimidine. ATP + 4-Amino-5-hydroxymethyl-2-methylpyrimidine <=> ADP + 4-Amino-2-methyl-5-(phosphooxymethyl)pyrimidine (R03471, EC 2.7.1.49). Catalysed by hydroxymethylpyrimidine/phosphomethylpyrimidine kinase: thiD1, thiD2.
  Enzyme N6-(dihydrolipoyl)lysine <=> Enzyme N6-(lipoyl)lysine. Enzyme N6-(dihydrolipoyl)lysine + NAD+ <=> Enzyme N6-(lipoyl)lysine + NADH + H+ (R07618, EC 1.8.1.4). Catalysed by dihydrolipoyl dehydrogenase: pdhD1 (EYD13_05730), lpdC (EYD13_06045), pdhD2 (EYD13_11790).
  L-Methionine => S-Adenosyl-L-methionine. Orthophosphate + Diphosphate + S-Adenosyl-L-methionine <=> ATP + L-Methionine + H2O (R00177, EC 2.5.1.6). Catalysed by S-adenosylmethionine synthetase: metK1 (EYD13_08875), metK2 (EYD13_14835).
  Nicotinamide => Nicotinate. Nicotinamide + H2O <=> Nicotinate + Ammonia (R01268, EC 3.5.1.19). Catalysed by nicotinamidase/pyrazinamidase: EYD13_16170.
  Nicotinate => Nicotinate D-ribonucleotide. Nicotinate D-ribonucleotide + Diphosphate + ADP + Orthophosphate <=> Nicotinate + 5-Phospho-alpha-D-ribose 1-diphosphate + ATP + H2O + H+ (R01724, EC 6.3.4.21). Catalysed by nicotinate phosphoribosyltransferase: pncB1 (EYD13_16165).
  Cob(I)alamin => Cobamide coenzyme. ATP + Cob(I)alamin <=> Triphosphate + Cobamide coenzyme (R01492, EC 2.5.1.17). Catalysed by cob(I)alamin adenosyltransferase: EYD13_16310.
  3-(4-Hydroxyphenyl)pyruvate => Homogentisate. 3-(4-Hydroxyphenyl)pyruvate + Oxygen <=> Homogentisate + CO2 (R02521, EC 1.13.11.27). Catalysed by 4-hydroxyphenylpyruvate dioxygenase: hpd (EYD13_17645).
  L-Cysteine => [Enzyme]-S-sulfanylcysteine. [Enzyme]-cysteine + L-Cysteine <=> [Enzyme]-S-sulfanylcysteine + L-Alanine (R07460, EC 2.8.1.7). Catalysed by cysteine desulfurase: iscS (EYD13_04730).
  THF-polyglutamate <=> THF-polyglutamate. ATP + THF-polyglutamate(n) + L-Glutamate <=> ADP + Orthophosphate + THF-polyglutamate(n+1) (R04241, EC 6.3.2.17). Catalysed by dihydrofolate synthase / folylpolyglutamate synthase: fgs.

## Other genes on the map
  sulD (EYD13_19760): Bifunctional folate synthesis protein [K00950; EC 2.7.6.3]

The pathway described above: Biosynthesis of cofactors - Saccharomonospora xinjiangensis
KEGG pathway sacc01240

## Modules complete in this genome
  Adenine ribonucleotide biosynthesis, IMP => ADP,ATP (M00049)
  Pyrimidine ribonucleotide biosynthesis, UMP => UDP/UTP,CDP/CTP (M00052)
  NAD biosynthesis, aspartate => quinolinate => NAD (M00115)
  Coenzyme A biosynthesis, pantothenate => CoA (M00120)
  Biotin biosynthesis, pimeloyl-ACP/CoA => biotin (M00123)
  Siroheme biosynthesis, glutamyl-tRNA => siroheme (M00846)
  Lipoic acid biosynthesis, plants and bacteria, octanoyl-ACP => dihydrolipoyl-E2/H (M00881)
  Heme biosynthesis, bacteria, glutamyl-tRNA => coproporphyrin III => heme (M00926)
  Pyridoxal phosphate biosynthesis, R5P + glyceraldehyde-3P + glutamine => pyridoxal-P (M00916)
